Inositol phosphate metabolism in an organism or community that the file does not name
Subsystem of Model Exported from COBRA Toolbox (bnsb-lab-iith/NAViFluX), a genome-scale metabolic model of an organism or community that the file does not name. It holds 24 reactions and 28 genes.

1. Phytic acid + ADP <=> 1D-myo-Inositol 1,3,4,5,6-pentakisphosphate + ATP (R05202__cytop)
   ADP + Phytic acid <=> ATP + 1D-myo-Inositol 1,3,4,5,6-pentakisphosphate  (cytosol)
   Genes: CNAG_01294 or CNAG_01294

2. 3-Oxopropanoate + CoA + NAD+ => Acetyl-CoA + CO2 + NADH + H+ (R00705__mito)
   NAD+ + CoA + 3-Oxopropanoate => NADH + CO2 + Acetyl-CoA + H+  (unknownCompartment3)
   Genes: CNAG_04351 or CNAG_01075 or CNAG_00735

3. D-myo-Inositol 1,3-bisphosphate + H2O <=> Inositol 1-phosphate + Orthophosphate (R03330__cytop)
   H2O + D-myo-Inositol 1,3-bisphosphate <=> Orthophosphate + Inositol 1-phosphate  (cytosol)
   Genes: CNAG_02375 or CNAG_00390 or CNAG_06080 or CNAG_06065 or CNAG_06065

4. 1-Phosphatidyl-D-myo-inositol + H2O <=> Inositol 1-phosphate + 1,2-Diacyl-sn-glycerol (R03332__cytop)
   H2O + 1-Phosphatidyl-D-myo-inositol <=> 1,2-Diacyl-sn-glycerol + Inositol 1-phosphate  (cytosol)
   Genes: CNAG_02867

5. 1-Phosphatidyl-D-myo-inositol 4,5-bisphosphate + H2O <=> D-myo-Inositol 1,4,5-trisphosphate + 1,2-Diacyl-sn-glycerol (R03435__cytop)
   H2O + 1-Phosphatidyl-D-myo-inositol 4,5-bisphosphate <=> 1,2-Diacyl-sn-glycerol + D-myo-Inositol 1,4,5-trisphosphate  (cytosol)
   Genes: CNAG_02867

6. D-myo-Inositol 1,4,5-trisphosphate + H2O => 1D-myo-Inositol 1,4-bisphosphate + Orthophosphate (R03394__cytop)
   H2O + D-myo-Inositol 1,4,5-trisphosphate => Orthophosphate + 1D-myo-Inositol 1,4-bisphosphate  (cytosol)
   Genes: CNAG_02001

7. Inositol 1-phosphate + H2O => myo-Inositol + Orthophosphate (R01185__cytop)
   H2O + Inositol 1-phosphate => Orthophosphate + myo-Inositol  (cytosol)
   Genes: CNAG_01823 or CNAG_01823 or CNAG_03262

8. CDP-diacylglycerol + myo-Inositol <=> CMP + 1-Phosphatidyl-D-myo-inositol (R01802__cytop)
   myo-Inositol + CDP-diacylglycerol <=> CMP + 1-Phosphatidyl-D-myo-inositol  (cytosol)
   Genes: CNAG_05384

9. ATP + 1-Phosphatidyl-D-myo-inositol <=> ADP + 1-Phosphatidyl-1D-myo-inositol 3-phosphate (R03362__cytop)
   ATP + 1-Phosphatidyl-D-myo-inositol <=> ADP + 1-Phosphatidyl-1D-myo-inositol 3-phosphate  (cytosol)

10. ATP + 1-Phosphatidyl-1D-myo-inositol 3-phosphate <=> ADP + 1-Phosphatidyl-1D-myo-inositol 3,5-bisphosphate (R05802__cytop)
   ATP + 1-Phosphatidyl-1D-myo-inositol 3-phosphate <=> ADP + 1-Phosphatidyl-1D-myo-inositol 3,5-bisphosphate  (cytosol)
   Genes: CNAG_01209

11. 1-Phosphatidyl-1D-myo-inositol 3-phosphate + H2O => 1-Phosphatidyl-D-myo-inositol + Orthophosphate (R03363__cytop)
   H2O + 1-Phosphatidyl-1D-myo-inositol 3-phosphate => Orthophosphate + 1-Phosphatidyl-D-myo-inositol  (cytosol)
   Genes: CNAG_02375 or CNAG_06065 or CNAG_06080 or CNAG_00390 or CNAG_06065

12. ATP + 1-Phosphatidyl-D-myo-inositol <=> ADP + 1-Phosphatidyl-1D-myo-inositol 4-phosphate (R03361__cytop)
   ATP + 1-Phosphatidyl-D-myo-inositol <=> ADP + 1-Phosphatidyl-1D-myo-inositol 4-phosphate  (cytosol)
   Genes: CNAG_05220 or CNAG_04335 or CNAG_07744 or CNAG_06642

13. ATP + 1-Phosphatidyl-1D-myo-inositol 4-phosphate <=> ADP + 1-Phosphatidyl-D-myo-inositol 4,5-bisphosphate (R03469__cytop)
   ATP + 1-Phosphatidyl-1D-myo-inositol 4-phosphate <=> ADP + 1-Phosphatidyl-D-myo-inositol 4,5-bisphosphate  (cytosol)
   Genes: CNAG_00388

14. 1-Phosphatidyl-D-myo-inositol 4,5-bisphosphate + H2O => 1-Phosphatidyl-1D-myo-inositol 4-phosphate + Orthophosphate (R04404__cytop)
   H2O + 1-Phosphatidyl-D-myo-inositol 4,5-bisphosphate => Orthophosphate + 1-Phosphatidyl-1D-myo-inositol 4-phosphate  (cytosol)
   Genes: CNAG_02001

15. myo-Inositol + Oxygen => D-Glucuronate + H2O (R01184__cytop)
   Oxygen + myo-Inositol => H2O + D-Glucuronate  (cytosol)
   Genes: CNAG_03277 or CNAG_06623 or CNAG_05316

16. myo-Inositol + NAD+ <=> 2,4,6/3,5-Pentahydroxycyclohexanone + NADH + H+ (R01183__cytop)
   NAD+ + myo-Inositol <=> NADH + H+ + 2,4,6/3,5-Pentahydroxycyclohexanone  (cytosol)
   Genes: CNAG_05321 or CNAG_05320 or CNAG_05321

17. D-Glucose 6-phosphate <=> 1D-myo-Inositol 3-phosphate (R07324__cytop)
   D-Glucose 6-phosphate <=> 1D-myo-Inositol 3-phosphate  (cytosol)
   Genes: CNAG_01539

18. 1D-myo-Inositol 3-phosphate + H2O => myo-Inositol + Orthophosphate (R01187__cytop)
   H2O + 1D-myo-Inositol 3-phosphate => Orthophosphate + myo-Inositol  (cytosol)
   Genes: CNAG_01823 or CNAG_01823 or CNAG_03262

19. 3-Oxopropanoate + CoA + NAD+ => Acetyl-CoA + CO2 + NADH + H+ (R00705__cytop)
   NAD+ + CoA + 3-Oxopropanoate => NADH + CO2 + Acetyl-CoA + H+  (cytosol)

20. D-Glyceraldehyde 3-phosphate <=> Glycerone phosphate (R01015__cytop)
   D-Glyceraldehyde 3-phosphate <=> Glycerone phosphate  (cytosol)
   Genes: CNAG_02035

21. Phytic acid + H2O <=> D-myo-Inositol 1,2,4,5,6-pentakisphosphate + Orthophosphate (R03371__cytop)
   H2O + Phytic acid <=> Orthophosphate + D-myo-Inositol 1,2,4,5,6-pentakisphosphate  (cytosol)
   Genes: CNAG_02944 or CNAG_06967

22. myo-Inositol 4-phosphate + H2O => myo-Inositol + Orthophosphate (R01186__cytop)
   H2O + myo-Inositol 4-phosphate => Orthophosphate + myo-Inositol  (cytosol)
   Genes: CNAG_03262 or CNAG_01823 or CNAG_01823

23. 1D-myo-Inositol 1,3,4,5-tetrakisphosphate + H2O <=> 1D-myo-Inositol 1,3,4-trisphosphate + Orthophosphate (R03430__cytop)
   H2O + 1D-myo-Inositol 1,3,4,5-tetrakisphosphate <=> Orthophosphate + 1D-myo-Inositol 1,3,4-trisphosphate  (cytosol)
   Genes: CNAG_02001

24. Phosphatidylinositol-3,4,5-trisphosphate + H2O <=> 1-Phosphatidyl-1D-myo-inositol 3,4-bisphosphate + Orthophosphate (R09827__cytop)
   H2O + Phosphatidylinositol-3,4,5-trisphosphate <=> Orthophosphate + 1-Phosphatidyl-1D-myo-inositol 3,4-bisphosphate  (cytosol)
   Genes: CNAG_02001 or CNAG_02001

Genes: CNAG_02867, CNAG_01294, CNAG_04351, CNAG_01075, CNAG_00735, CNAG_00388, CNAG_05384, CNAG_02375, CNAG_00390, CNAG_06080, CNAG_06065, CNAG_05220, CNAG_04335, CNAG_07744, CNAG_06642, CNAG_01539, CNAG_01823, CNAG_03262, CNAG_03277, CNAG_06623, CNAG_05316, CNAG_02035, CNAG_02944, CNAG_06967, CNAG_01209, CNAG_02001, CNAG_05321, CNAG_05320